Cardiolipin Biosynthesis CL(10:0/18:0/18:2(9Z,11Z)/24:0) (PW180306)

Organism: Homo sapiens
Category: Metabolic

Description
Cardiolipin (CL) is an important component of the inner mitochondrial membrane where it constitutes about 20% of the total lipid composition. It is essential for the optimal function of numerous enzymes that are involved in mitochondrial energy metabolism (Wikipedia). Cardiolipin biosynthesis occurs mainly in the mitochondria, but there also exists an alternative synthesis route for CDP-diacylglycerol that takes place in the endoplasmic reticulum. This second route may supplement this pathway. All membrane-localized enzymes are coloured dark green in the image. First, dihydroxyacetone phosphate (or glycerone phosphate) from glycolysis is used by the cytosolic enzyme glycerol-3-phosphate dehydrogenase [NAD(+)] to synthesize sn-glycerol 3-phosphate. Second, the mitochondrial outer membrane enzyme glycerol-3-phosphate acyltransferase esterifies an acyl-group to the sn-1 position of sn-glycerol 3-phosphate to form 1-acyl-sn-glycerol 3-phosphate (lysophosphatidic acid or LPA). Third, the enzyme 1-acyl-sn-glycerol-3-phosphate acyltransferase converts LPA into phosphatidic acid (PA or 1,2-diacyl-sn-glycerol 3-phosphate) by esterifying an acyl-group to the sn-2 position of the glycerol backbone. PA is then transferred to the inner mitochondrial membrane to continue cardiolipin synthesis. Fourth, magnesium-dependent phosphatidate cytidylyltransferase catalyzes the conversion of PA into CDP-diacylglycerol. Fifth, CDP-diacylglycerol--glycerol-3-phosphate 3-phosphatidyltransferase synthesizes phosphatidylglycerophosphate (PGP). Sixth, phosphatidylglycerophosphatase and protein-tyrosine phosphatase dephosphorylates PGP to form phosphatidylglycerol (PG). Last, cardiolipin synthase catalyzes the synthesis of cardiolipin by transferring a phosphatidyl group from a second CDP-diacylglycerol to PG. It requires a divalent metal cation cofactor.

Reactions among these elements
1. Dihydroxyacetone phosphate + NADH => Glycerol 3-phosphate + NAD; enzyme: Glycerol-3-phosphate dehydrogenase [NAD(+)], cytoplasmic (GPD1)
2. Decanoyl-CoA + Glycerol 3-phosphate => Coenzyme A + LysoPA(10:0/0:0); enzyme: Glycerol-3-phosphate acyltransferase (GPAM), glycerol-3-phosphate acyltransferase
3. LysoPA(10:0/0:0) + Stearoyl-CoA => Coenzyme A + PA(10:0/18:0); enzyme: 1-Acyl-sn-glycerol-3-phosphate acyltransferase epsilon

Proteins
Glycerol-3-phosphate dehydrogenase [NAD(+)], cytoplasmic (GPD1, P21695); 1-Acyl-sn-glycerol-3-phosphate acyltransferase epsilon (AGPAT5, Q9NUQ2); Phosphatidate cytidylyltransferase 2 (CDS2, O95674); CDP-diacylglycerol--glycerol-3-phosphate 3-phosphatidyltransferase, mitochondrial (PGS1, Q32NB8); Phosphatidylglycerophosphatase and protein-tyrosine phosphatase 1 (PTPMT1, Q8WUK0); Glycerol-3-phosphate acyltransferase

Genes in the diagram
GPAM

Metabolites
CDP-DG(10:0/18:0); Coenzyme A; Cytidine monophosphate; Cytidine triphosphate; Decanoyl-CoA; Dihydroxyacetone phosphate; Glycerol 3-phosphate; Hydrogen Ion; LysoPA(10:0/0:0); NAD; NADH; PA(10:0/18:0); PG(16:0/16:0); PGP(10:0/18:0); Phosphate; Pyrophosphate; Stearoyl-CoA; Water

References
PMID 16678169, PMID 21173190, PMID 22409430, PMID 18238778, PMID 16460752